Exchange and demand reactions in Clostridium celatum DSM 1785
Subsystem of EMBL GEMs Clostridium celatum DSM 1785, a genome-scale metabolic model of Clostridium celatum DSM 1785. It holds 119 reactions.

Boundary reactions, extracellular space, both ways: (S)-Propane-1,2-diol; D-Glucose; H2O; Meso-2,6-Diaminoheptanedioate; H+; 2 Hydroxymethyl phenol; L-Leucine; L-alanine-D-glutamate-meso-2,6-diaminoheptanedioate; L-Alanine; Chloride; L-Arabinose; Alpha-L-Arabinan (3 subunits); L Arabinitol; Acetaldehyde; Choline; Phosphate; Ammonium; Adenine; D-Alanyl-D-alanine; L-Asparagine; D-Alanine; L-Glutamine; Cys-Gly; Maltotriose; N-Acetyl-D-glucosamine(anhydrous)N-Acetylmuramic acid; Fe3+; Arbutin; L-Lysine; Ornithine; Potassium; Cellobiose; Methanol; Alpha Methyl D glucoside; Beta Methylglucoside; Butyrate (n-C4:0); Benzoate; Calcium; 1,5-Diaminopentane; Cellulose (n=6 repeating units); Choline sulfate; Citrate; Magnesium; Mn2+; Co2+; Zinc; Succinate; Formate; CO2; Cu2+; Cu+; O2; L-Glutamate; Cytidine; Deoxycytidine; Dimethyl sulfide; Dimethyl sulfoxide; Deoxyribose; Ethanolamine; Fe2+; D-Fructose; L-Fucose; Glycerophosphoglycerol; D-Galactose; Glycerol 3-phosphate; Glycolate; Guanine; Hydrogen sulfide; 4-Hydroxyphenylacetate; Hydroquinone; Hypoxanthine; L-Isoleucine; Lactose; Maltoheptaose; D-Mannose; Two linked disacharide pentapeptide murein units (uncrosslinked, middle of chain); Two disacharide linked murein units, pentapeptide crosslinked tetrapeptide (A2pm->D-ala) (middle of chain); Two disacharide linked murein units, pentapeptide corsslinked tripeptide (A2pm->A2pm) (middle of chain); Three linked disacharide pentapeptide murein units (uncrosslinked, middle of chain); Three disacharide linked murein units (pentapeptide crosslinked tetrapeptide (A2pm->D-ala) tetrapeptide corsslinked tetrapeptide (A2pm->D-ala)) (middle of chain); Two disacharide linked murein units, tetrapeptide corsslinked tetrapeptide (A2pm->D-ala) (middle of chain); Three disacharide linked murein units (tetrapeptide crosslinked tetrapeptide (A2pm->D-ala) & tetrapeptide corsslinked tetrapeptide (A2pm->D-ala)) (middle of chain); Two linked disacharide pentapeptide and tetrapeptide murein units (uncrosslinked, middle of chain); Two linked disacharide tetrapeptide murein units (uncrosslinked, middle of chain); Two linked disacharide tetrapeptide and tripeptide murein units (uncrosslinked, middle of chain); Two linked disacharide pentapeptide and tripeptide murein units (uncrosslinked, middle of chain); L-Methionine; L Methionine S oxide; Molybdate; Undecaprenyl-diphospho-N-acetylmuramoyl-(N-acetylglucosamine)-L-ala-D-glu-meso-2,6-diaminopimeloyl-D-ala-D-ala; Undecaprenyl diphosphate; Methanesulfonate; Nitrous oxide; Nicotinamide; Nitrite; Nitric oxide; Uridine; Undecaprenyl diphosphate galactose-rhamnose-mannose-abequose-acetyl; Putrescine; Pullulan (n=1200 repeat units, alpha-1,4 and alph-1,6 bounds); Sulfate; L-Tryptophan; L-Valine; Raffinose; Spermidine; Urea; D-Ribose; Salicin; D-Sorbitol; Sulfur; Sucrose; Thymidine; Tetradecenoate (n-C14:1); Undecaprenyl phosphate; Uracil.
Boundary reactions, cytosol, leaves the system: 2-Octaprenyl-6-hydroxyphenol; 4-Hydroxy-benzyl alcohol; Bis-molybdopterin guanine dinucleotide; 4-hydroxy-5-methyl-3(2H)-furanone; Siroheme.